# De Novo Triacylglycerol Biosynthesis TG(i-24:0/18:0/i-15:0) (SMP0111770, PW112813)

Organism: Bos taurus
Category: Metabolic

## Summary
A triglyceride (TG, triacylglycerol, TAG, or triacylglyceride) is an ester derived from glycerol and three fatty acids. Triglycerides are the main constituents of body fat in humans and other animals, as well as vegetable fat. They are also present in the blood to enable the bidirectional transference of adipose fat and blood glucose from the liver, and are a major component of human skin oils (Wikipedia). De novo biosynthesis of triglycerides is also known as the phosphatidic acid pathway, and it is mainly associated with the liver and adipose tissue. All membrane-localized enzymes are coloured dark green in the image. First, dihydroxyacetone phosphate (or glycerone phosphate) from glycolysis is used by the cytosolic enzyme glycerol-3-phosphate dehydrogenase [NAD(+)] to synthesize sn-glycerol 3-phosphate. Second, the mitochondrial outer membrane enzyme glycerol-3-phosphate acyltransferase esterifies an acyl-group to the sn-1 position of sn-glycerol 3-phosphate to form 1-acyl-sn-glycerol 3-phosphate (lysophosphatidic acid or LPA). The next three steps are localized to the endoplasmic reticulum membrane. The enzyme 1-acyl-sn-glycerol-3-phosphate acyltransferase converts LPA into phosphatidic acid (1,2-diacyl-sn-glycerol 3-phosphate) by esterifying an acyl-group to the sn-2 position of the glycerol backbone. Next, magnesium-dependent phosphatidate phosphatase catalyzes the conversion of phosphatidic acid into diacylglycerol. Last, the enzyme diacylglycerol O-acyltransferase synthesizes triacylglycerol from diacylglycerol and a fatty acyl-CoA.

## Proteins
Glycerol-3-phosphate dehydrogenase [NAD(+)], cytoplasmic (GPD1, Q5EA88); Dihydroxyacetone phosphate acyltransferase (GNPAT, A4IF87); Lipin 1 (LPIN1, E1BPE8); Diacylglycerol O-acyltransferase 1 (DGAT1, Q8MK44); 1-acyl-sn-glycerol-3-phosphate acyltransferase alpha (AGPAT1, Q95JH2)

## Metabolites
Coenzyme A; DG(i-24:0/18:0/0:0); Dihydroxyacetone phosphate; Glycerol 3-phosphate; Hydrogen Ion; Isopentadecanoyl-CoA; Isotetracosanoyl-CoA; LPA(i-24:0/0:0); NAD; NADH; PA(i-24:0/18:0); Phosphate; Stearoyl-CoA; TG(i-24:0/18:0/i-15:0); Water

## Reactions
1. NADH + Dihydroxyacetone phosphate + Hydrogen Ion => NAD + Glycerol 3-phosphate; enzyme: Glycerol-3-phosphate dehydrogenase [NAD(+)], cytoplasmic (GPD1)
2. Isotetracosanoyl-CoA + Glycerol 3-phosphate => Coenzyme A + LPA(i-24:0/0:0); enzyme: Dihydroxyacetone phosphate acyltransferase (GNPAT)
3. Transport: LPA(i-24:0/0:0) [Mitochondrial Outer Membrane] => LPA(i-24:0/0:0) [Endoplasmic Reticulum Membrane]
4. Stearoyl-CoA + LPA(i-24:0/0:0) => Coenzyme A + PA(i-24:0/18:0); enzyme: 1-acyl-sn-glycerol-3-phosphate acyltransferase alpha (AGPAT1)
5. Water + PA(i-24:0/18:0) => DG(i-24:0/18:0/0:0) + Phosphate; enzyme: Lipin 1 (LPIN1)
6. DG(i-24:0/18:0/0:0) + Isopentadecanoyl-CoA => TG(i-24:0/18:0/i-15:0) + Coenzyme A; enzyme: Diacylglycerol O-acyltransferase 1 (DGAT1)

## Linked pathways
Glycolysis via Dihydroxyacetone phosphate